Vitamin B6 metabolism in Paraprevotella clara (metagenomic species pangenome msp_0026)
Subsystem of Gut microbiome atlas model msp_0026, a genome-scale metabolic model of Paraprevotella clara (metagenomic species pangenome msp_0026). It holds 10 reactions.
The model file names no subsystems; reactions are grouped by the subsystem or pathway that their identifiers have in BiGG, VMH, KEGG or MetaCyc, so a group may be only a fragment of its pathway.

1. ATP:pyridoxal 5'-phosphotransferase, EC 2.7.1.35
   ATP + Pyridoxal => ADP + Pyridoxal phosphate  (cytosol)

2. Pyridoxine:NADP+ 4-oxidoreductase, EC 1.1.1.65
   NADPH + H+ + Pyridoxal => NADP + Pyridoxol  (cytosol)

3. ATP:pyridoxal 5'-phosphotransferase, EC 2.7.1.35
   ATP + Pyridoxol => ADP + Pyridoxine phosphate  (cytosol)

4. ATP:pyridoxal 5'-phosphotransferase, EC 2.7.1.35
   ATP + PM => ADP + Pyridoxamine phosphate  (cytosol)

5. 4-phospho-D-erythronate:NAD+ 2-oxidoreductase, EC 1.1.1.290
   NAD + 4-Phosphoerythronate <=> NADH + H+ + 2-Oxo-3-hydroxy-4-phosphobutanoate  (cytosol)

6. O-Phospho-4-hydroxy-L-threonine:2-oxoglutarate aminotransferase, EC 2.6.1.52
   2-Oxoglutarate + 4-(Phosphonooxy)-threonine <=> L-Glutamate + 2-Oxo-3-hydroxy-4-phosphobutanoate  (cytosol)

7. O-Phospho-4-hydroxy-L-threonine phospho-lyase (adding water), EC 4.2.3.1
   H2O + 4-(Phosphonooxy)-threonine => Phosphate + H+ + 4-Hydroxy-L-threonine  (cytosol)

8. NAD-dependent threonine 4-phosphate dehydrogenase, EC 1.1.1.262
   NAD + 4-(Phosphonooxy)-threonine <=> NADH + H+ + 2-Amino-3-oxo-4-phosphonooxybutyrate  (cytosol)

9. rxn05116
   H+ + 2-Amino-3-oxo-4-phosphonooxybutyrate => CO2 + 3-Amino-2-oxopropyl phosphate  (cytosol)

10. pyridoxine 5'-phosphate synthase, EC 2.6.99.2
   1-deoxy-D-xylulose5-phosphate + 3-Amino-2-oxopropyl phosphate => 2 H2O + Phosphate + 2 H+ + Pyridoxine phosphate  (cytosol)